One subsystem of SRR9220518.asm1 (Gibbons-Lab/2021_microbiome_course_data), a genome-scale metabolic model of an organism or community that the file does not name: 12 reactions and 16 genes.
The model file names no subsystems; reactions are grouped by the subsystem or pathway that their identifiers have in BiGG, VMH, KEGG or MetaCyc, so a group may be only a fragment of its pathway.

- L-Arginine [extracellular space] + ATP [cytosol] + H2O [cytosol] → ADP [cytosol] + L-Arginine [cytosol] + H+ [cytosol] + Phosphate [cytosol]. L-arginine transport via ABC system (EC 3.6.3.21), encoded by k141_30_126 or k141_30_127 or k141_30_348 or k141_8_2 or k141_8_3 or (k141_30_126 and k141_30_127) or (k141_30_126 and k141_30_127 and k141_30_129).
- L-Asparagine [extracellular space] + ATP [cytosol] + H2O [cytosol] → ADP [cytosol] + L-Asparagine [cytosol] + H+ [cytosol] + Phosphate [cytosol]. L-asparagine transport via ABC system, encoded by k141_30_126 or k141_30_127 or k141_30_348 or k141_8_2 or k141_8_3.
- ATP [cytosol] + Glycine [extracellular space] + H2O [cytosol] → ADP [cytosol] + Glycine [cytosol] + H+ [cytosol] + Phosphate [cytosol]. Glycine transport via ABC system, encoded by k141_30_126 or k141_30_127 or k141_30_348 or k141_8_2 or k141_8_3.
- ATP [cytosol] + H2O [cytosol] + L-Lysine [extracellular space] → ADP [cytosol] + H+ [cytosol] + L-Lysine [cytosol] + Phosphate [cytosol]. L-lysine transport via ABC system (EC 3.6.3.21), encoded by k141_30_126 or k141_30_127 or k141_30_34 or k141_30_348 or k141_8_2 or k141_8_3.
- ATP [cytosol] + H2O [cytosol] + Sodium [extracellular space] → ADP [cytosol] + H+ [cytosol] + Sodium [cytosol] + Phosphate [cytosol]. NAabc, encoded by k141_15_134 or k141_15_141.
- ATP [cytosol] + H2O [cytosol] + Nitrate [extracellular space] → ADP [cytosol] + H+ [cytosol] + Nitrate [cytosol] + Phosphate [cytosol]. NO3abc, encoded by k141_15_25.
- ATP [cytosol] + H2O [cytosol] + L-Phenylalanine [extracellular space] → ADP [cytosol] + H+ [cytosol] + L-Phenylalanine [cytosol] + Phosphate [cytosol]. PHEabc, encoded by k141_30_126 or k141_30_127 or k141_30_348 or k141_8_2 or k141_8_3.
- ATP [cytosol] + H2O [cytosol] + Raffinose [extracellular space] → ADP [cytosol] + H+ [cytosol] + Phosphate [cytosol] + Raffinose [cytosol]. Raffinose transport via ABC system (import), encoded by k141_16_27 and k141_16_28.
- ATP [cytosol] + H2O [cytosol] + L-Serine [extracellular space] → ADP [cytosol] + H+ [cytosol] + Phosphate [cytosol] + L-Serine [cytosol]. L-serine transport via ABC system, encoded by k141_30_126 or k141_30_127 or k141_30_348 or k141_8_2 or k141_8_3.
- ATP [cytosol] + H2O [cytosol] + L-Threonine [extracellular space] → ADP [cytosol] + H+ [cytosol] + Phosphate [cytosol] + L-Threonine [cytosol]. L-threonine transport via ABC system, encoded by k141_30_126 or k141_30_127 or k141_30_348 or k141_8_2 or k141_8_3 or (k141_35_310 and k141_35_311 and k141_35_312 and k141_35_313).
- ATP [cytosol] + H2O [cytosol] + L-Tryptophan [extracellular space] → ADP [cytosol] + H+ [cytosol] + Phosphate [cytosol] + L-Tryptophan [cytosol]. TRPabc, encoded by k141_30_126 or k141_30_127 or k141_30_348 or k141_8_2 or k141_8_3.
- ATP [cytosol] + H2O [cytosol] + L-Tyrosine [extracellular space] → ADP [cytosol] + H+ [cytosol] + Phosphate [cytosol] + L-Tyrosine [cytosol]. TYRabc, encoded by k141_30_126 or k141_30_127 or k141_30_348 or k141_8_2 or k141_8_3.

Subsystem: ATP-driven transport